soybeangeorge (diCenzo-Lab/011_2023_Soybean_FBA): superpathway of phospholipid biosynthesis II (plants)
Organism: an organism or community that the file does not name
10 reactions and 48 genes.
The model file names no subsystems; reactions are grouped by the subsystem or pathway that their identifiers have in BiGG, VMH, KEGG or MetaCyc, so a group may be only a fragment of its pathway.

1. ATP:choline phosphotransferase
   ATP + choline → H+ + ADP + phosphocholine  (cytosol)
   Genes: GN7V-57620 or GN7V-65354 or GN7V-57349 or GN7V-62726 or G-9861 or G-9860

2. CTP:choline-phosphate cytidylyltransferase
   H+ + CTP c + phosphocholine → diphosphate + CDP-choline  (cytosol)
   Genes: GN7V-42540 or GN7V-48648 or GN7V-50249 or GN7V-52190 or GN7V-59075

3. CTP:ethanolamine-phosphate cytidylyltransferase
   H+ + phosphoryl-ethanolamine + CTP c → diphosphate + CDP-ethanolamine  (cytosol)
   Genes: GN7V-45155 or GN7V-48263 or GN7V-54788 or GN7V-61504

4. CTP:N-methylethanolamine-phosphate cytidylyltransferase
   H+ + N-methylethanolamine phosphate + CTP c → diphosphate + CDP-N-methylethanolamine  (cytosol)

5. RXN-5641
   H+ + SER c → CO2 + ethanolamine  (cytosol)
   Genes: GN7V-52478 or GN7V-62854 or GN7V-44104 or GN7V-62183 or GN7V-61145 or GN7V-54972 or GN7V-48301 or GN7V-53205 or GN7V-52838 or GN7V-63537

6. ATP:ethanolamine O-phosphotransferase
   ATP + ethanolamine → H+ + phosphoryl-ethanolamine + ADP  (cytosol)
   Genes: GN7V-63698 or GN7V-65354 or GN7V-65766 or GN7V-48254 or GN7V-57349 or GN7V-57388 or GN7V-57620 or GN7V-58096 or GN7V-59791 or GN7V-62726

7. S-Adenosyl-L-methionine:ethanolamine-phosphate N-methyltransferase
   S-adenosyl-L-methionine + phosphoryl-ethanolamine → H+ + S-adenosyl-L-homocysteine + N-methylethanolamine phosphate  (cytosol)
   Genes: GN7V-45905 or GN7V-64538 or GN7V-64899 or GN7V-65245 or GN7V-65289 or GN7V-65678 or GN7V-65951 or GN7V-66097 or GN7V-66306 or GN7V-66569 or GN7V-66741 or GN7V-66857 or GN7V-67144 or GN7V-67209 or GN7V-67254 or GN7V-58113 or GN7V-56993

8. S-Adenosyl-L-methionine:methylethanolamine phosphate
   S-adenosyl-L-methionine + N-methylethanolamine phosphate → H+ + S-adenosyl-L-homocysteine + N-dimethylethanolamine phosphate  (cytosol)
   Genes: GN7V-64899 or GN7V-58113 or GN7V-56993

9. S-Adenosyl-L-methionine:phosphodimethylethanolamine
   S-adenosyl-L-methionine + N-dimethylethanolamine phosphate → H+ + S-adenosyl-L-homocysteine + phosphocholine  (cytosol)
   Genes: GN7V-45905 or GN7V-64538 or GN7V-64899 or GN7V-65245 or GN7V-65289 or GN7V-65678 or GN7V-65951 or GN7V-66097 or GN7V-66306 or GN7V-66569 or GN7V-66741 or GN7V-66857 or GN7V-67144 or GN7V-67209 or GN7V-56993 or GN7V-58113

10. RXN4FS-3
   H+ + CTP c + N-dimethylethanolamine phosphate → diphosphate + CDP-N-dimethylethanolamine  (cytosol)

Genes: GN7V-45905, GN7V-64538, GN7V-64899, GN7V-65245, GN7V-65289, GN7V-65678, GN7V-65951, GN7V-66097, GN7V-66306, GN7V-66569, GN7V-66741, GN7V-66857, GN7V-67144, GN7V-67209, GN7V-67254, GN7V-58113, GN7V-56993, GN7V-45155, GN7V-48263, GN7V-54788, GN7V-61504, GN7V-42540, GN7V-48648, GN7V-50249, GN7V-52190, GN7V-59075, GN7V-57620, GN7V-65354, GN7V-57349, GN7V-62726, G-9861, G-9860, GN7V-63698, GN7V-65766, GN7V-48254, GN7V-57388, GN7V-58096, GN7V-59791, GN7V-52478, GN7V-62854, GN7V-44104, GN7V-62183, GN7V-61145, GN7V-54972, GN7V-48301, GN7V-53205, GN7V-52838, GN7V-63537